Path2Models BMID000000141860: Sulfur metabolism
Organism: Acidovorax avenae (strain ATCC 19860 / DSM 7227 / JCM 20985 / NCPPB 1011)
13 reactions and 15 genes.
The model assigns no subsystems; reactions are grouped by the KEGG pathway of their KEGG reaction, so a group may be only a fragment of its pathway. Arrows are two-way because the pipeline did not curate directions.

1. O3-acetyl-L-serine:hydrogen-sulfide 2-amino-2-carboxyethyltransferase, EC 2.5.1.47, 2.5.1.49, 2.5.1.65, 4.2.99.8
   acetate + L-cysteine zwitterion <-> O-acetyl-L-serine zwitterion + hydrogen sulfide  (intracellular)
   Genes: ACAV_RS06395 or ACAV_RS11250 or ACAV_RS12525 or cysM or cysK

2. acetyl-CoA:L-serine O-acetyltransferase, EC 2.3.1.30
   CoA + O-acetyl-L-serine zwitterion <-> acetyl-CoA(4-) + L-serine  (intracellular)
   Genes: cysE

3. O4-succinyl-L-homoserine:hydrogen sulfide S-(3-amino-3-carboxypropyl)transferase, EC 2.5.1.-, 2.5.1.48, 4.2.99.9
   O-succinyl-L-homoserinate(1-) + hydrogen sulfide <-> homocysteine zwitterion + succinate(2-)  (intracellular)
   Genes: ACAV_RS08920

4. Taurine, 2-oxoglutarate:O2 oxidoreductase (sulfite-forming), EC 1.14.11.17
   CO(2) + ammonioacetaldehyde + succinate(2-) + HSO(3)(-) <-> 2-oxoglutarate + taurine + dioxygen  (intracellular)
   Genes: ACAV_RS20335 or ACAV_RS20340

5. hydrogen-sulfide:NADP+ oxidoreductase, EC 1.8.1.2, 1.8.2.2
   3 H2O + 3 NADP(+) + hydrogen sulfide <-> 3 H(+) + 3 NADPH + HSO(3)(-)  (intracellular)
   Genes: ACAV_RS11005 or ACAV_RS23715

6. adenosine 3',5'-bisphosphate,sulfite:oxidized-thioredoxin oxidoreductase (3'-phosphoadenosine-5'-phosphosulfate -forming), EC 1.8.4.8
   H(+) + thioredoxin disulfide + adenosine 3',5'-bisphosphate + HSO(3)(-) <-> thioredoxin + 3'-phosphoadenosine-5'-phosphosulfate  (intracellular)
   Genes: ACAV_RS01830

7. ATP:adenylylsulfate 3'-phosphotransferase, EC 2.7.1.25
   H(+) + 3'-phosphoadenosine-5'-phosphosulfate + ADP <-> adenosine 5'-phosphosulfate + ATP  (intracellular)
   Genes: cysC

8. ATP:sulfate adenylyltransferase, EC 2.7.7.4
   H(+) + ATP + sulfate <-> diphosphate(3-) + adenosine 5'-phosphosulfate  (intracellular)
   Genes: ACAV_RS10990 or cysD

9. 3'-Phospho-5'-adenylyl sulfate 3'-phosphohydrolase, EC 3.1.3.7
   H2O + 3'-phosphoadenosine-5'-phosphosulfate <-> adenosine 5'-phosphosulfate + phosphate  (intracellular)
   Genes: cysC

10. ADP:sulfate adenylyltransferase, EC 2.7.7.5
   H(+) + sulfate + ADP <-> adenosine 5'-phosphosulfate + phosphate  (intracellular)
   Genes: ACAV_RS10990 or cysD

11. Adenylylsulfate sulfohydrolase, EC 3.6.2.1
   H2O + adenosine 5'-phosphosulfate <-> 2 H(+) + AMP + sulfate  (intracellular)
   Genes: ACAV_RS10990 or cysD

12. Hydrogen-sulfide:ferredoxin oxidoreductase, EC 1.8.7.1
   8 H(+) + 3 reduced ferredoxin + HSO(3)(-) <-> 3 oxidized ferredoxin + 3 H2O + hydrogen sulfide  (intracellular)
   Genes: ACAV_RS11005 or ACAV_RS23715

13. hydrogen-sulfide:acceptor oxidoreductase, EC 1.8.99.1
   3 H2O + hydrogen sulfide + an oxidized electron acceptor <-> 6 H(+) + AH2 + HSO(3)(-)  (intracellular)
   Genes: ACAV_RS11005 or ACAV_RS23715

Genes: ACAV_RS10990, cysD, cysC, ACAV_RS08920, ACAV_RS06395, ACAV_RS11250, ACAV_RS12525, cysM, cysK, cysE, ACAV_RS20335, ACAV_RS20340, ACAV_RS01830, ACAV_RS11005, ACAV_RS23715